D-Amino acid metabolism - Lawsonia intracellularis PHE/MN1-00
KEGG pathway lip00470
Organism: Lawsonia intracellularis PHE/MN1-00 (Prokaryotes > Bacteria > Thermodesulfobacteriota > Lawsonia)
Derived from the reference map by orthology, which does not show that the pathway is active here.
Class: Metabolism > Metabolism of other amino acids

Reactions:
- L-Alanine <=> D-Alanine (R00401, EC 5.1.1.1). Catalysed by alanine racemase: alr (LI0034).
- D-Alanine => D-Alanyl-D-alanine. ATP + 2 D-Alanine <=> ADP + Orthophosphate + D-Alanyl-D-alanine (R01150, EC 6.3.2.4). Catalysed by D-alanine-D-alanine ligase: ddlA (LI0682).
- D-Glutamine => D-Glutamate. D-Glutamine + H2O <=> D-Glutamate + Ammonia (R01579, EC 3.5.1.2). Catalysed by phosphoribosylformylglycinamidine synthase subunit PurQ / glutaminase: purL (LI0450).
- D-Glutamate => UDP-N-acetylmuramoyl-L-alanyl-D-glutamate. ATP + UDP-N-acetylmuramoyl-L-alanine + D-Glutamate <=> ADP + Orthophosphate + UDP-N-acetylmuramoyl-L-alanyl-D-glutamate (R02783, EC 6.3.2.9). Catalysed by UDP-N-acetylmuramoylalanine--D-glutamate ligase: murD (LI1102).
- L-Glutamate <=> D-Glutamate (R00260, EC 5.1.1.3). Catalysed by glutamate racemase: murI (LI0867).
- LL-2,6-Diaminoheptanedioate <=> meso-2,6-Diaminoheptanedioate (R02735, EC 5.1.1.7). Catalysed by diaminopimelate epimerase: dapF (LI0895).
- meso-2,6-Diaminoheptanedioate => L-Lysine. meso-2,6-Diaminoheptanedioate <=> L-Lysine + CO2 (R00451, EC 4.1.1.20). Catalysed by diaminopimelate decarboxylase: lysA (LI0553).
